One subsystem of iEco1345_Sakai (laurashub/BMI206IndividualProject), a genome-scale metabolic model of an organism or community that the file does not name: 12 reactions and 25 genes.

1. alanyl aminopeptidase (cys-gly), EC 3.4.11.2
   Cys-Gly + H2O -> L-Cysteine + Glycine  (cytosol)
   Genes: (ECs0264) or (ECs5237) or (ECs3389) or (ECs1015)

2. Cysteine Desulfhydrase, EC 4.1.99.1
   L-Cysteine + H2O -> Hydrogen sulfide + Ammonium + Pyruvate  (cytosol)
   Genes: (ECs4645) or (ECs3892)

3. cysteine synthase
   O-Acetyl-L-serine + Hydrogen sulfide -> Acetate + L-Cysteine + H+  (cytosol)
   Genes: (ECs3292) or (ECs3286)

4. L-cysteine sulfinic acid desulfurase, EC 4.1.1.12
   3-Sulfino-L-alanine + 2 H+ -> L-Alanine + sulfur dioxide  (cytosol)
   Genes: ECs3670

5. 3-mercaptopyruvate sulfurtransferase, EC 2.8.1.2
   Hydrogen cyanide + Mercaptopyruvate -> H+ + Pyruvate + Thiocyanate  (cytosol)
   Genes: (ECs3387) or (ECs2463)

6. Sulfate adenyltransferase
   ATP + GTP + H2O + Sulfate -> Adenosine 5'-phosphosulfate + GDP + Phosphate + Diphosphate  (cytosol)
   Genes: ECs3605 and ECs3606

7. adenylyl-sulfate kinase, EC 2.7.1.25
   Adenosine 5'-phosphosulfate + ATP -> ADP + H+ + 3'-Phosphoadenylyl sulfate  (cytosol)
   Genes: ECs3604

8. phosphoadenylyl-sulfate reductase (thioredoxin), EC 1.8.4.8
   3'-Phosphoadenylyl sulfate + Reduced thioredoxin -> 2 H+ + Adenosine 3',5'-bisphosphate + Sulfite + Oxidized thioredoxin  (cytosol)
   Genes: (ECs3448 and ECs3617) or (ECs3617 and ECs4714)

9. 3',5'-bisphosphate nucleotidase, EC 3.1.3.7
   H2O + Adenosine 3',5'-bisphosphate -> AMP + Phosphate  (cytosol)
   Genes: NONE

10. sulfite reductase (NADPH2), EC 1.8.2.2
   5 H+ + 3 Nicotinamide adenine dinucleotide phosphate - reduced + Sulfite -> 3 H2O + Hydrogen sulfide + 3 Nicotinamide adenine dinucleotide phosphate  (cytosol)
   Genes: ECs3618 and ECs3619

11. phosphoadenylyl-sulfate reductase (glutaredoxin), EC 1.8.4.8
   glutaredoxin (reduced) + 3'-Phosphoadenylyl sulfate -> glutaredoxin (oxidized) + 2 H+ + Adenosine 3',5'-bisphosphate + Sulfite  (cytosol)
   Genes: (ECs0929 and ECs3617) or (ECs1442 and ECs3617) or (ECs2363 and ECs3617) or (ECs3617 and ECs4488)

12. serine O-acetyltransferase, EC 2.3.1.30
   Acetyl-CoA + L-Serine <-> O-Acetyl-L-serine + Coenzyme A  (cytosol)
   Genes: ECs4485

Subsystem: Cysteine Metabolism